Pathway: Biosynthesis of amino acids - Sphingomonas aliaeris
KEGG pathway sari01230
Organism: Sphingomonas aliaeris (Prokaryotes > Bacteria > Alphaproteobacteria > Sphingomonas)
The steps and any description are KEGG's general ones. This genome's genes are matched to them by orthology.
Class: Pathway map

[Lysine biosynthesis, succinyl-DAP pathway, aspartate => lysine (module M00016, complete in this genome)]
1. L-Aspartate => 4-Phospho-L-aspartate. ATP + L-Aspartate <=> ADP + 4-Phospho-L-aspartate (R00480, EC 2.7.2.4). Catalysed by aspartate kinase: H5J25_15865.
2. 4-Phospho-L-aspartate => L-Aspartate 4-semialdehyde. L-Aspartate 4-semialdehyde + Orthophosphate + NADP+ <=> 4-Phospho-L-aspartate + NADPH + H+ (R02291, EC 1.2.1.11). Catalysed by aspartate-semialdehyde dehydrogenase: H5J25_06705.
3. L-Aspartate 4-semialdehyde => (2S,4S)-4-Hydroxy-2,3,4,5-tetrahydrodipicolinate. L-Aspartate 4-semialdehyde + Pyruvate <=> (2S,4S)-4-Hydroxy-2,3,4,5-tetrahydrodipicolinate + H2O (R10147, EC 4.3.3.7). Catalysed by 4-hydroxy-tetrahydrodipicolinate synthase: H5J25_09510, H5J25_20050.
4. (2S,4S)-4-Hydroxy-2,3,4,5-tetrahydrodipicolinate => 2,3,4,5-Tetrahydrodipicolinate. 2,3,4,5-Tetrahydrodipicolinate + NAD+ + H2O <=> (2S,4S)-4-Hydroxy-2,3,4,5-tetrahydrodipicolinate + NADH + H+ (R04198, EC 1.17.1.8). Catalysed by 4-hydroxy-tetrahydrodipicolinate reductase: H5J25_16495. Alternatively: 2,3,4,5-Tetrahydrodipicolinate + NADP+ + H2O <=> (2S,4S)-4-Hydroxy-2,3,4,5-tetrahydrodipicolinate + NADPH + H+ (R04199, EC 1.17.1.8). Catalysed by 4-hydroxy-tetrahydrodipicolinate reductase: H5J25_16495.
5. 2,3,4,5-Tetrahydrodipicolinate => N-Succinyl-2-L-amino-6-oxoheptanedioate. Succinyl-CoA + 2,3,4,5-Tetrahydrodipicolinate + H2O <=> CoA + N-Succinyl-2-L-amino-6-oxoheptanedioate (R04365, EC 2.3.1.117). Catalysed by 2,3,4,5-tetrahydropyridine-2,6-dicarboxylate N-succinyltransferase: dapD (H5J25_13005).
6. N-Succinyl-2-L-amino-6-oxoheptanedioate => N-Succinyl-LL-2,6-diaminoheptanedioate. N-Succinyl-LL-2,6-diaminoheptanedioate + 2-Oxoglutarate <=> N-Succinyl-2-L-amino-6-oxoheptanedioate + L-Glutamate (R04475, EC 2.6.1.17). Catalysed by acetylornithine/N-succinyldiaminopimelate aminotransferase: H5J25_05265.
7. N-Succinyl-LL-2,6-diaminoheptanedioate => LL-2,6-Diaminoheptanedioate. N-Succinyl-LL-2,6-diaminoheptanedioate + H2O <=> Succinate + LL-2,6-Diaminoheptanedioate (R02734, EC 3.5.1.18). Catalysed by succinyl-diaminopimelate desuccinylase: dapE (H5J25_07880).
8. LL-2,6-Diaminoheptanedioate <=> meso-2,6-Diaminoheptanedioate (R02735, EC 5.1.1.7). Catalysed by diaminopimelate epimerase: dapF (H5J25_16150).
9. meso-2,6-Diaminoheptanedioate => L-Lysine. meso-2,6-Diaminoheptanedioate <=> L-Lysine + CO2 (R00451, EC 4.1.1.20). Catalysed by diaminopimelate decarboxylase: H5J25_05865.

[Shikimate pathway, phosphoenolpyruvate + erythrose-4P => chorismate (module M00022, complete in this genome)]
1. Phosphoenolpyruvate + D-Erythrose 4-phosphate => 2-Dehydro-3-deoxy-D-arabino-heptonate 7-phosphate. Phosphoenolpyruvate + D-Erythrose 4-phosphate + H2O <=> 2-Dehydro-3-deoxy-D-arabino-heptonate 7-phosphate + Orthophosphate (R01826, EC 2.5.1.54). Catalysed by 3-deoxy-7-phosphoheptulonate synthase: H5J25_12750.
2. 2-Dehydro-3-deoxy-D-arabino-heptonate 7-phosphate => 3-Dehydroquinate. 2-Dehydro-3-deoxy-D-arabino-heptonate 7-phosphate <=> 3-Dehydroquinate + Orthophosphate (R03083, EC 4.2.3.4). Catalysed by 3-dehydroquinate synthase: H5J25_08810.
3. 3-Dehydroquinate => 3-Dehydroshikimate. 3-Dehydroquinate <=> 3-Dehydroshikimate + H2O (R03084, EC 4.2.1.10). Catalysed by 3-dehydroquinate dehydratase II: aroQ (H5J25_06230).
4. 3-Dehydroshikimate => Shikimate. Shikimate + NADP+ <=> 3-Dehydroshikimate + NADPH + H+ (R02413, EC 1.1.1.25). Catalysed by shikimate dehydrogenase: H5J25_17750.
5. Shikimate => Shikimate 3-phosphate. ATP + Shikimate <=> ADP + Shikimate 3-phosphate (R02412, EC 2.7.1.71). Catalysed by shikimate kinase: H5J25_08815.
6. Shikimate 3-phosphate => 5-O-(1-Carboxyvinyl)-3-phosphoshikimate. Phosphoenolpyruvate + Shikimate 3-phosphate <=> Orthophosphate + 5-O-(1-Carboxyvinyl)-3-phosphoshikimate (R03460, EC 2.5.1.19). Catalysed by 3-phosphoshikimate 1-carboxyvinyltransferase: aroA (H5J25_11450).
7. 5-O-(1-Carboxyvinyl)-3-phosphoshikimate => Chorismate. 5-O-(1-Carboxyvinyl)-3-phosphoshikimate <=> Chorismate + Orthophosphate (R01714, EC 4.2.3.5). Catalysed by chorismate synthase: aroC (H5J25_03295).

[Glycolysis, core module involving three-carbon compounds (module M00002, complete in this genome)]
1. Glycerone phosphate <=> D-Glyceraldehyde 3-phosphate. D-Glyceraldehyde 3-phosphate <=> Glycerone phosphate (R01015, EC 5.3.1.1). Catalysed by triosephosphate isomerase (TIM): H5J25_07825.
2. D-Glyceraldehyde 3-phosphate <=> 3-Phospho-D-glyceroyl phosphate. D-Glyceraldehyde 3-phosphate + Orthophosphate + NAD+ <=> 3-Phospho-D-glyceroyl phosphate + NADH + H+ (R01061, EC 1.2.1.12). Catalysed by glyceraldehyde 3-phosphate dehydrogenase (phosphorylating): gap (H5J25_11680).
3. 3-Phospho-D-glyceroyl phosphate <=> 3-Phospho-D-glycerate. ATP + 3-Phospho-D-glycerate <=> ADP + 3-Phospho-D-glyceroyl phosphate (R01512, EC 2.7.2.3). Catalysed by phosphoglycerate kinase: H5J25_11670.
4. 3-Phospho-D-glycerate <=> 2-Phospho-D-glycerate. 2-Phospho-D-glycerate <=> 3-Phospho-D-glycerate (R01518, EC 5.4.2.11). Catalysed by 2,3-bisphosphoglycerate-dependent phosphoglycerate mutase: gpmA (H5J25_14400).
5. 2-Phospho-D-glycerate <=> Phosphoenolpyruvate. 2-Phospho-D-glycerate <=> Phosphoenolpyruvate + H2O (R00658, EC 4.2.1.11). Catalysed by enolase 1/2/3: eno (H5J25_08555).
6. Phosphoenolpyruvate => Pyruvate. ATP + Pyruvate <=> ADP + Phosphoenolpyruvate (R00200, EC 2.7.1.40). Catalysed by pyruvate kinase: pyk (H5J25_14360).

[Pentose phosphate pathway, non-oxidative phase, fructose-6P => ribose-5P (module M00007, complete in this genome)]
1. D-Fructose 6-phosphate + D-Glyceraldehyde 3-phosphate <=> D-Erythrose 4-phosphate + D-Xylulose 5-phosphate (R01067, EC 2.2.1.1). Catalysed by transketolase: H5J25_00300, H5J25_00305, tkt (H5J25_14115).
2. D-Erythrose 4-phosphate + D-Fructose 6-phosphate <=> Sedoheptulose 7-phosphate + D-Glyceraldehyde 3-phosphate. Sedoheptulose 7-phosphate + D-Glyceraldehyde 3-phosphate <=> D-Erythrose 4-phosphate + D-Fructose 6-phosphate (R08575, EC 2.2.1.2). Catalysed by transaldolase: tal (H5J25_14110).
3. Sedoheptulose 7-phosphate + D-Glyceraldehyde 3-phosphate <=> D-Ribose 5-phosphate + D-Xylulose 5-phosphate (R01641, EC 2.2.1.1). Catalysed by transketolase: H5J25_00300, H5J25_00305, tkt.
4. D-Xylulose 5-phosphate <=> D-Ribulose 5-phosphate. D-Ribulose 5-phosphate <=> D-Xylulose 5-phosphate (R01529, EC 5.1.3.1). Catalysed by ribulose-phosphate 3-epimerase: H5J25_17960.
5. D-Ribulose 5-phosphate <=> D-Ribose 5-phosphate. D-Ribose 5-phosphate <=> D-Ribulose 5-phosphate (R01056, EC 5.3.1.6). Catalysed by ribose 5-phosphate isomerase A: rpiA (H5J25_14120); ribose 5-phosphate isomerase B: rpiB (H5J25_18150).

[Serine biosynthesis, glycerate-3P => serine (module M00020, complete in this genome)]
1. 3-Phospho-D-glycerate <=> 3-Phosphonooxypyruvate. 3-Phospho-D-glycerate + NAD+ <=> 3-Phosphonooxypyruvate + NADH + H+ (R01513, EC 1.1.1.95). Catalysed by D-3-phosphoglycerate dehydrogenase / 2-oxoglutarate reductase: H5J25_03270.
2. 3-Phosphonooxypyruvate <=> O-Phospho-L-serine. O-Phospho-L-serine + 2-Oxoglutarate <=> 3-Phosphonooxypyruvate + L-Glutamate (R04173, EC 2.6.1.52). Catalysed by phosphoserine aminotransferase: H5J25_03265.
3. O-Phospho-L-serine => L-Serine. O-Phospho-L-serine + H2O <=> L-Serine + Orthophosphate (R00582, EC 3.1.3.3). Catalysed by phosphoserine phosphatase: serB (H5J25_11225).

[Citrate cycle, first carbon oxidation, oxaloacetate => 2-oxoglutarate (module M00010, complete in this genome)]
1. Oxaloacetate + Acetyl-CoA => Citrate. Citrate + CoA <=> Acetyl-CoA + H2O + Oxaloacetate (R00351, EC 2.3.3.1). Catalysed by citrate synthase: H5J25_07760.
2. Citrate => Isocitrate. Citrate <=> cis-Aconitate + H2O (R01325, EC 4.2.1.3). Catalysed by aconitate hydratase: acnA (H5J25_08360). Then: Isocitrate <=> cis-Aconitate + H2O (R01900, EC 4.2.1.3). Catalysed by aconitate hydratase: acnA. Alternatively: Citrate <=> Isocitrate (R01324, EC 4.2.1.3). Catalysed by aconitate hydratase: acnA.
3. Isocitrate => 2-Oxoglutarate. Isocitrate + NADP+ <=> Oxalosuccinate + NADPH + H+ (R01899, EC 1.1.1.42). Catalysed by isocitrate dehydrogenase: H5J25_09100. Then: Oxalosuccinate <=> 2-Oxoglutarate + CO2 (R00268, EC 1.1.1.42). Catalysed by isocitrate dehydrogenase: H5J25_09100. Alternatively: Isocitrate + NADP+ <=> 2-Oxoglutarate + CO2 + NADPH + H+ (R00267, EC 1.1.1.42). Catalysed by isocitrate dehydrogenase: H5J25_09100.

[Proline biosynthesis, glutamate => proline (module M00015, complete in this genome)]
1. L-Glutamate => L-Glutamyl 5-phosphate. ATP + L-Glutamate <=> ADP + L-Glutamyl 5-phosphate (R00239, EC 2.7.2.11). Catalysed by glutamate 5-kinase: H5J25_06585.
2. L-Glutamyl 5-phosphate => L-Glutamate 5-semialdehyde. L-Glutamate 5-semialdehyde + Orthophosphate + NADP+ <=> L-Glutamyl 5-phosphate + NADPH + H+ (R03313, EC 1.2.1.41). Catalysed by glutamate-5-semialdehyde dehydrogenase: H5J25_14270.
3. L-Glutamate 5-semialdehyde => (S)-1-Pyrroline-5-carboxylate. L-Glutamate 5-semialdehyde <=> (S)-1-Pyrroline-5-carboxylate + H2O (R03314). Non-enzymatic.
4. (S)-1-Pyrroline-5-carboxylate => L-Proline. L-Proline + NADP+ <=> (S)-1-Pyrroline-5-carboxylate + NADPH + H+ (R01251, EC 1.5.1.2). Catalysed by pyrroline-5-carboxylate reductase: proC (H5J25_08275).

[Arginine biosynthesis, ornithine => arginine (module M00844, complete in this genome)]
1. Carbamoyl phosphate + L-Ornithine => L-Citrulline. Carbamoyl phosphate + L-Ornithine <=> Orthophosphate + L-Citrulline (R01398, EC 2.1.3.3). Catalysed by ornithine carbamoyltransferase: argF (H5J25_05270).
2. L-Citrulline + L-Aspartate => N-(L-Arginino)succinate. ATP + L-Citrulline + L-Aspartate <=> AMP + Diphosphate + N-(L-Arginino)succinate (R01954, EC 6.3.4.5). Catalysed by argininosuccinate synthase: H5J25_00895.
3. N-(L-Arginino)succinate => L-Arginine + Fumarate. N-(L-Arginino)succinate <=> Fumarate + L-Arginine (R01086, EC 4.3.2.1). Catalysed by argininosuccinate lyase: argH (H5J25_17010).

[Cysteine biosynthesis, serine => cysteine (module M00021, complete in this genome)]
1. L-Serine => O-Acetyl-L-serine. L-Serine + Acetyl-CoA <=> O-Acetyl-L-serine + CoA (R00586, EC 2.3.1.30). Catalysed by serine O-acetyltransferase: H5J25_04830, H5J25_06260, H5J25_07255.
2. O-Acetyl-L-serine + Hydrogen sulfide => L-Cysteine. O-Acetyl-L-serine + Hydrogen sulfide <=> L-Cysteine + Acetate (R00897, EC 2.5.1.47). Catalysed by cysteine synthase: cysK (H5J25_09815), H5J25_12555.

[Histidine biosynthesis, PRPP => histidine (module M00026, partly present)]
1. 5-Phospho-alpha-D-ribose 1-diphosphate => 1-(5-Phospho-D-ribosyl)-ATP. 1-(5-Phospho-D-ribosyl)-ATP + Diphosphate <=> ATP + 5-Phospho-alpha-D-ribose 1-diphosphate (R01071, EC 2.4.2.17). Catalysed by ATP phosphoribosyltransferase: H5J25_03120.
2. 1-(5-Phospho-D-ribosyl)-ATP => Phosphoribosyl-AMP. 1-(5-Phospho-D-ribosyl)-ATP + H2O <=> Phosphoribosyl-AMP + Diphosphate (R04035, EC 3.6.1.31). Catalysed by phosphoribosyl-ATP pyrophosphohydrolase: H5J25_16125.
3. Phosphoribosyl-AMP => 5-(5-Phospho-D-ribosylaminoformimino)-1-(5-phosphoribosyl)-imidazole-4-carboxamide. Phosphoribosyl-AMP + H2O <=> 5-(5-Phospho-D-ribosylaminoformimino)-1-(5-phosphoribosyl)-imidazole-4-carboxamide (R04037, EC 3.5.4.19). Catalysed by phosphoribosyl-AMP cyclohydrolase: hisI (H5J25_09850).
4. 5-(5-Phospho-D-ribosylaminoformimino)-1-(5-phosphoribosyl)-imidazole-4-carboxamide <=> N-(5'-Phospho-D-1'-ribulosylformimino)-5-amino-1-(5''-phospho-D-ribosyl)-4-imidazolecarboxamide (R04640, EC 5.3.1.16). Catalysed by phosphoribosylformimino-5-aminoimidazole carboxamide ribotide isomerase: hisA (H5J25_16110).
5. N-(5'-Phospho-D-1'-ribulosylformimino)-5-amino-1-(5''-phospho-D-ribosyl)-4-imidazolecarboxamide => D-erythro-1-(Imidazol-4-yl)glycerol 3-phosphate. N-(5'-Phospho-D-1'-ribulosylformimino)-5-amino-1-(5''-phospho-D-ribosyl)-4-imidazolecarboxamide + L-Glutamine <=> D-erythro-1-(Imidazol-4-yl)glycerol 3-phosphate + 1-(5'-Phosphoribosyl)-5-amino-4-imidazolecarboxamide + L-Glutamate (R04558, EC 4.3.2.10). Catalysed by imidazole glycerol-phosphate synthase subunit HisF: hisF (H5J25_16115).
6. D-erythro-1-(Imidazol-4-yl)glycerol 3-phosphate => 3-(Imidazol-4-yl)-2-oxopropyl phosphate. D-erythro-1-(Imidazol-4-yl)glycerol 3-phosphate <=> 3-(Imidazol-4-yl)-2-oxopropyl phosphate + H2O (R03457, EC 4.2.1.19). Catalysed by imidazoleglycerol-phosphate dehydratase: hisB (H5J25_16095).
7. 3-(Imidazol-4-yl)-2-oxopropyl phosphate => L-Histidinol phosphate. L-Histidinol phosphate + 2-Oxoglutarate <=> 3-(Imidazol-4-yl)-2-oxopropyl phosphate + L-Glutamate (R03243, EC 2.6.1.9). Catalysed by histidinol-phosphate aminotransferase: H5J25_17615.
8. L-Histidinol phosphate => L-Histidinol. L-Histidinol phosphate + H2O <=> L-Histidinol + Orthophosphate (R03013, EC 3.1.3.15). Catalysed by histidinol-phosphatase: hisN (H5J25_18365).
9. L-Histidinol => L-Histidinal. L-Histidinol + NAD+ <=> L-Histidinal + NADH + H+ (R03012, EC 1.1.1.23). Catalysed by histidinol dehydrogenase: hisD (H5J25_03115).
10. L-Histidinal => L-Histidine. L-Histidinal + H2O + NAD+ <=> L-Histidine + NADH + H+ (R01163, EC 1.1.1.23). Catalysed by histidinol dehydrogenase: hisD.

[Methionine biosynthesis, aspartate => homoserine => methionine (module M00017, partly present)]
1. L-Aspartate => 4-Phospho-L-aspartate. Reaction R00480 (H5J25_15865), as in step 1 of module M00016.
2. 4-Phospho-L-aspartate => L-Aspartate 4-semialdehyde. Reaction R02291 (H5J25_06705), as in step 2 of module M00016.
3. L-Aspartate 4-semialdehyde => L-Homoserine. Reaction R01773 or R01775. No gene is listed for this step.
4. L-Homoserine => O-Succinyl-L-homoserine. Succinyl-CoA + L-Homoserine <=> CoA + O-Succinyl-L-homoserine (R01777, EC 2.3.1.46). Catalysed by homoserine O-acetyltransferase/O-succinyltransferase: H5J25_17610.
5. O-Succinyl-L-homoserine => L-Cystathionine. O-Succinyl-L-homoserine + L-Cysteine <=> L-Cystathionine + Succinate (R03260, EC 2.5.1.48). Catalysed by cystathionine gamma-synthase: metB (H5J25_04275), H5J25_20020.
6. From the product of step 3: L-Homoserine => O-Phospho-L-homoserine. ATP + L-Homoserine <=> ADP + O-Phospho-L-homoserine (R01771, EC 2.7.1.39). Catalysed by homoserine kinase type II: thrB (H5J25_05505).
7. O-Phospho-L-homoserine => L-Cystathionine. Reaction R13363. No gene is listed for this step.
8. L-Cystathionine => L-Homocysteine. Reaction R01286. No gene is listed for this step.
9. L-Homocysteine => L-Methionine. 5-Methyltetrahydrofolate + L-Homocysteine <=> Tetrahydrofolate + L-Methionine (R00946, EC 2.1.1.13). Catalysed by 5-methyltetrahydrofolate--homocysteine methyltransferase: metH (H5J25_10935), H5J25_10940. Alternatively: 5-Methyltetrahydropteroyltri-L-glutamate + L-Homocysteine <=> Tetrahydropteroyltri-L-glutamate + L-Methionine (R04405, EC 2.1.1.14). Catalysed by 5-methyltetrahydropteroyltriglutamate--homocysteine methyltransferase: H5J25_15630.

[Tryptophan biosynthesis, chorismate => tryptophan (module M00023, partly present)]
1. Chorismate => Anthranilate. Chorismate + Ammonia <=> Anthranilate + Pyruvate + H2O (R00985, EC 4.1.3.27). Catalysed by anthranilate synthase component II: H5J25_07805. Alternatively: Chorismate + L-Glutamine <=> Anthranilate + Pyruvate + L-Glutamate (R00986, EC 4.1.3.27). Catalysed by anthranilate synthase component II: H5J25_07805.
2. Anthranilate => N-(5-Phospho-D-ribosyl)anthranilate. N-(5-Phospho-D-ribosyl)anthranilate + Diphosphate <=> Anthranilate + 5-Phospho-alpha-D-ribose 1-diphosphate (R01073, EC 2.4.2.18). Catalysed by anthranilate phosphoribosyltransferase: trpD (H5J25_07800).
3. N-(5-Phospho-D-ribosyl)anthranilate <=> 1-(2-Carboxyphenylamino)-1-deoxy-D-ribulose 5-phosphate (R03509, EC 5.3.1.24). Catalysed by phosphoribosylanthranilate isomerase: H5J25_08705, H5J25_19435.
4. 1-(2-Carboxyphenylamino)-1-deoxy-D-ribulose 5-phosphate => Indoleglycerol phosphate. 1-(2-Carboxyphenylamino)-1-deoxy-D-ribulose 5-phosphate <=> Indoleglycerol phosphate + CO2 + H2O (R03508, EC 4.1.1.48). Catalysed by indole-3-glycerol phosphate synthase: trpC (H5J25_07795).
5. Indoleglycerol phosphate => L-Tryptophan. L-Serine + Indoleglycerol phosphate <=> L-Tryptophan + D-Glyceraldehyde 3-phosphate + H2O (R02722, EC 4.2.1.20). Catalysed by tryptophan synthase alpha chain: H5J25_08690; tryptophan synthase beta chain: trpB (H5J25_08700).

[Phenylalanine biosynthesis, chorismate => phenylpyruvate => phenylalanine (module M00024, partly present)]
1. Chorismate <=> Prephenate (R01715, EC 5.4.99.5). Catalysed by chorismate mutase: H5J25_03425.
2. Prephenate => Phenylpyruvate. Prephenate <=> Phenylpyruvate + H2O + CO2 (R01373, EC 4.2.1.51). Catalysed by prephenate dehydratase: H5J25_03245.
3. Phenylpyruvate => L-Phenylalanine. L-Phenylalanine + 2-Oxoglutarate <=> Phenylpyruvate + L-Glutamate (R00694, EC 2.6.1.1, 2.6.1.9). Catalysed by aspartate aminotransferase: H5J25_17400; histidinol-phosphate aminotransferase: H5J25_17615.

[Isoleucine biosynthesis, pyruvate => 2-oxobutanoate (module M00535, partly present)]
1. Pyruvate => (R)-2-Methylmalate. Reaction R07399. No gene is listed for this step.
2. (R)-2-Methylmalate => 2-Methylmaleate. (R)-2-Methylmalate <=> 2-Methylmaleate + H2O (R03896, EC 4.2.1.35). Catalysed by 3-isopropylmalate/(R)-2-methylmalate dehydratase large subunit: leuC (H5J25_07695); 3-isopropylmalate/(R)-2-methylmalate dehydratase small subunit: leuD (H5J25_07690).
3. 2-Methylmaleate => D-erythro-3-Methylmalate. 2-Methylmaleate + H2O <=> D-erythro-3-Methylmalate (R03898, EC 4.2.1.35). Catalysed by 3-isopropylmalate/(R)-2-methylmalate dehydratase large subunit: leuC; 3-isopropylmalate/(R)-2-methylmalate dehydratase small subunit: leuD.
4. D-erythro-3-Methylmalate => 2-Oxobutanoate. 2-Oxobutanoate + CO2 + NADH + H+ <=> D-erythro-3-Methylmalate + NAD+ (R00994, EC 1.1.1.85). Catalysed by 3-isopropylmalate dehydrogenase: leuB (H5J25_05200).

[Isoleucine biosynthesis, threonine => 2-oxobutanoate => isoleucine (module M00570, partly present)]
1. L-Threonine => 2-Oxobutanoate. L-Threonine <=> 2-Oxobutanoate + Ammonia (R00996, EC 4.3.1.19). Catalysed by threonine dehydratase: H5J25_05935, H5J25_10890.
2. 2-Oxobutanoate => (S)-2-Aceto-2-hydroxybutanoate. Pyruvate + 2-Oxobutanoate <=> (S)-2-Aceto-2-hydroxybutanoate + CO2 (R08648, EC 2.2.1.6). Catalysed by acetolactate synthase I/II/III large subunit: H5J25_07665, H5J25_11235; acetolactate synthase I/III small subunit: ilvN (H5J25_11240).
3. (S)-2-Aceto-2-hydroxybutanoate => (R)-3-Hydroxy-3-methyl-2-oxopentanoate. Reaction R05069. No gene is listed for this step.
4. (R)-3-Hydroxy-3-methyl-2-oxopentanoate => (R)-2,3-Dihydroxy-3-methylpentanoate. Reaction R05068. No gene is listed for this step.
5. (R)-2,3-Dihydroxy-3-methylpentanoate => (S)-3-Methyl-2-oxopentanoic acid. (R)-2,3-Dihydroxy-3-methylpentanoate <=> (S)-3-Methyl-2-oxopentanoic acid + H2O (R05070, EC 4.2.1.9). Catalysed by dihydroxy-acid dehydratase: ilvD (H5J25_09010).
6. (S)-3-Methyl-2-oxopentanoic acid <=> L-Isoleucine. Reaction R02199. No gene is listed for this step.

[Further reactions]
- Pyruvate => (S)-2-Acetolactate. (S)-2-Acetolactate + CO2 <=> 2 Pyruvate (R00226, EC 2.2.1.6). Catalysed by acetolactate synthase I/II/III large subunit: H5J25_07665, H5J25_11235; acetolactate synthase I/III small subunit: ilvN.
- (R)-2,3-Dihydroxy-3-methylbutanoate => 3-Methyl-2-oxobutanoic acid. (R)-2,3-Dihydroxy-3-methylbutanoate <=> 3-Methyl-2-oxobutanoic acid + H2O (R04441, EC 4.2.1.9). Catalysed by dihydroxy-acid dehydratase: ilvD.
- N-Acetyl-L-glutamate => N-Acetyl-L-glutamate 5-phosphate. ATP + N-Acetyl-L-glutamate <=> ADP + N-Acetyl-L-glutamate 5-phosphate (R02649, EC 2.7.2.8). Catalysed by acetylglutamate kinase: argB (H5J25_16310).
- N-Acetyl-L-glutamate 5-semialdehyde => N-Acetylornithine. N-Acetylornithine + 2-Oxoglutarate <=> N-Acetyl-L-glutamate 5-semialdehyde + L-Glutamate (R02283, EC 2.6.1.11). Catalysed by acetylornithine/N-succinyldiaminopimelate aminotransferase: H5J25_05265.
- L-Methionine => S-Adenosyl-L-methionine. Orthophosphate + Diphosphate + S-Adenosyl-L-methionine <=> ATP + L-Methionine + H2O (R00177, EC 2.5.1.6). Catalysed by S-adenosylmethionine synthetase: H5J25_07010.
- O-Phospho-L-homoserine => L-Threonine. O-Phospho-L-homoserine + H2O <=> L-Threonine + Orthophosphate (R01466, EC 4.2.3.1). Catalysed by threonine synthase: H5J25_05085, H5J25_15970.
- D-Fructose 1,6-bisphosphate <=> D-Glyceraldehyde 3-phosphate. D-Fructose 1,6-bisphosphate <=> Glycerone phosphate + D-Glyceraldehyde 3-phosphate (R01068, EC 4.1.2.13). Catalysed by fructose-bisphosphate aldolase, class I: H5J25_11660.
- Prephenate => 3-(4-Hydroxyphenyl)pyruvate. Prephenate + NAD+ <=> 3-(4-Hydroxyphenyl)pyruvate + CO2 + NADH + H+ (R01728, EC 1.3.1.12). Catalysed by cyclohexadieny/prephenate dehydrogenase: H5J25_17620.
- 3-(4-Hydroxyphenyl)pyruvate => L-Tyrosine. L-Tyrosine + 2-Oxoglutarate <=> 3-(4-Hydroxyphenyl)pyruvate + L-Glutamate (R00734, EC 2.6.1.1, 2.6.1.9). Catalysed by aspartate aminotransferase: H5J25_17400; histidinol-phosphate aminotransferase: H5J25_17615.
- L-Arogenate => L-Tyrosine. L-Arogenate + NAD+ <=> L-Tyrosine + CO2 + NADH + H+ (R00732, EC 1.3.1.43). Catalysed by cyclohexadieny/prephenate dehydrogenase: H5J25_17620.
- L-Arogenate => L-Phenylalanine. L-Arogenate <=> L-Phenylalanine + H2O + CO2 (R00691, EC 4.2.1.51). Catalysed by prephenate dehydratase: H5J25_03245.
- D-Ribose 5-phosphate => 5-Phospho-alpha-D-ribose 1-diphosphate. ATP + D-Ribose 5-phosphate <=> AMP + 5-Phospho-alpha-D-ribose 1-diphosphate (R01049, EC 2.7.6.1). Catalysed by ribose-phosphate pyrophosphokinase: H5J25_17515.
- 3-Methyl-2-oxobutanoic acid => alpha-Isopropylmalate. alpha-Isopropylmalate + CoA <=> Acetyl-CoA + 3-Methyl-2-oxobutanoic acid + H2O (R01213, EC 2.3.3.13). Catalysed by 2-isopropylmalate synthase: leuA (H5J25_11260).
- alpha-Isopropylmalate => (2R,3S)-3-Isopropylmalate. (2R,3S)-3-Isopropylmalate <=> alpha-Isopropylmalate (R10170, EC 4.2.1.33). Catalysed by 3-isopropylmalate/(R)-2-methylmalate dehydratase large subunit: leuC; 3-isopropylmalate/(R)-2-methylmalate dehydratase small subunit: leuD.
- (2R,3S)-3-Isopropylmalate => 4-Methyl-2-oxopentanoate. (2R,3S)-3-Isopropylmalate + NAD+ <=> 4-Methyl-2-oxopentanoate + CO2 + NADH + H+ (R10052, EC 1.1.1.85). Catalysed by 3-isopropylmalate dehydrogenase: leuB.
- L-Aspartate <=> Oxaloacetate. L-Aspartate + 2-Oxoglutarate <=> Oxaloacetate + L-Glutamate (R00355, EC 2.6.1.1). Catalysed by aspartate aminotransferase: H5J25_17400.
- L-Aspartate => L-Asparagine. ATP + L-Aspartate + L-Glutamine + H2O <=> AMP + Diphosphate + L-Asparagine + L-Glutamate (R00578, EC 6.3.5.4). Catalysed by asparagine synthase (glutamine-hydrolysing): asnB (H5J25_07400), H5J25_14175.
- L-Glutamate => L-Glutamine. ATP + L-Glutamate + Ammonia <=> ADP + Orthophosphate + L-Glutamine (R00253, EC 6.3.1.2). Catalysed by glutamine synthetase: glnA (H5J25_08135).
- L-Glutamine => L-Glutamate. 2 L-Glutamate + NADP+ <=> L-Glutamine + 2-Oxoglutarate + NADPH + H+ (R00114, EC 1.4.1.13). Catalysed by glutamate synthase (NADPH) small chain: H5J25_18250.
- L-Threonine <=> Glycine. L-Threonine <=> Glycine + Acetaldehyde (R00751, EC 4.1.2.48). Catalysed by threonine aldolase: H5J25_18565.
- Glycine <=> L-Serine. 5,10-Methylenetetrahydrofolate + Glycine + H2O <=> Tetrahydrofolate + L-Serine (R00945, EC 2.1.2.1). Catalysed by glycine hydroxymethyltransferase: H5J25_18155.
- L-Serine => Pyruvate. L-Serine <=> Pyruvate + Ammonia (R00220, EC 4.3.1.19). Catalysed by threonine dehydratase: H5J25_05935, H5J25_10890.
- (S)-1-Pyrroline-5-carboxylate => L-Proline. L-Proline + NAD+ <=> (S)-1-Pyrroline-5-carboxylate + NADH + H+ (R01248, EC 1.5.1.2). Catalysed by pyrroline-5-carboxylate reductase: proC.
- O-Phospho-L-serine => L-Cysteine. O-Phospho-L-serine + Hydrogen sulfide <=> L-Cysteine + Orthophosphate (R07274, EC 2.5.1.47). Catalysed by cysteine synthase: cysK, H5J25_12555.
- L-Phenylalanine => L-Tyrosine. Tetrahydrobiopterin + L-Phenylalanine + Oxygen <=> Dihydrobiopterin + L-Tyrosine + H2O (R01795, EC 1.14.16.1). Catalysed by phenylalanine-4-hydroxylase: H5J25_03575.
- L-Histidinol => L-Histidine. L-Histidinol + 2 NAD+ + H2O <=> L-Histidine + 2 NADH + 2 H+ (R01158, EC 1.1.1.23). Catalysed by histidinol dehydrogenase: hisD.

[Modules complete in this genome]
- Serine biosynthesis, glycerate-3P => serine (M00020)
- Cysteine biosynthesis, serine => cysteine (M00021)
- Shikimate pathway, phosphoenolpyruvate + erythrose-4P => chorismate (M00022)
- Citrate cycle, first carbon oxidation, oxaloacetate => 2-oxoglutarate (M00010)
- Glycolysis, core module involving three-carbon compounds (M00002)
- PRPP biosynthesis, ribose-5P => PRPP (M00005)
- Pentose phosphate pathway, non-oxidative phase, fructose-6P => ribose-5P (M00007)
- Proline biosynthesis, glutamate => proline (M00015)
- Lysine biosynthesis, succinyl-DAP pathway, aspartate => lysine (M00016)
- Leucine biosynthesis, 2-oxoisovalerate => 2-oxoisocaproate (M00432)
- Arginine biosynthesis, ornithine => arginine (M00844)
